AGORA2 Blautia nov ERR1203955: Alanine and aspartate metabolism
Organism: Blautia nov ERR1203955
8 reactions and 10 genes.

reaction | equation | compartment | EC | gene rule | PMID
Alanine glyoxylate aminotransferase (irreversible) | L-alanine + glyoxylate -> Glycine + Pyruvate | cytosol | 2.6.1.44 | ERR1203955.contigs.RAST.CDS.1926 and unknown gene | -
Alanine Racemase | L-alanine <-> D-alanine | cytosol | 5.1.1.1 | ERR1203955.contigs.RAST.CDS.3046 | -
D-alanine--D-alanine ligase (EC 6.3.2.4) | 2 D-alanine + ATP -> ADP + D-Alanyl-D-alanine + H+ + phosphate | cytosol | 6.3.2.4 | - | -
Argininosuccinate Synthase | L-aspartate + ATP + L-citrulline -> AMP + N(omega)-(L-Arginino)succinate + H+ + Diphosphate | cytosol | 6.3.4.5 | ERR1203955.contigs.RAST.CDS.1380 | -
Argininosuccinate Lyase | N(omega)-(L-Arginino)succinate <-> L-arginine + Fumarate | cytosol | 4.3.2.1 | ERR1203955.contigs.RAST.CDS.2668 | -
Asparagine Synthase (Glutamine-Hydrolysing) | L-aspartate + ATP + L-glutamine + H2O -> AMP + L-asparagine + L-glutamate + H+ + Diphosphate | cytosol | 6.3.5.4 | ERR1203955.contigs.RAST.CDS.253 | -
Aspartate Transaminase | 2-Oxoglutarate + L-aspartate <-> L-glutamate + Oxaloacetate | cytosol | 2.6.1.1 | ERR1203955.contigs.RAST.CDS.2594 or ERR1203955.contigs.RAST.CDS.2165 or ERR1203955.contigs.RAST.CDS.1645 or ERR1203955.contigs.RAST.CDS.1075 | -
asparagine synthetase | L-aspartate + ATP + Ammonium -> AMP + L-asparagine + H+ + Diphosphate | cytosol | 6.3.1.1 | ERR1203955.contigs.RAST.CDS.1946 | -